# De Novo Triacylglycerol Biosynthesis TG(i-24:0/a-17:0/i-19:0) (SMP0042910, PW043814)

Organism: Homo sapiens
Category: Metabolic

## Steps
1. NADH + Dihydroxyacetone phosphate + Hydrogen Ion => NAD + Glycerol 3-phosphate; enzyme: Glycerol-3-phosphate dehydrogenase [NAD(+)], cytoplasmic (GPD1)
2. Isotetracosanoyl-CoA + Glycerol 3-phosphate => Coenzyme A + LPA(i-24:0/0:0); enzyme: Glycerol-3-phosphate acyltransferase 1, mitochondrial (GPAM)
3. Anteisoheptadecanoyl-CoA + LPA(i-24:0/0:0) => Coenzyme A + PA(i-24:0/a-17:0); enzyme: 1-acyl-sn-glycerol-3-phosphate acyltransferase alpha (AGPAT1)
4. Water + PA(i-24:0/a-17:0) => DG(i-24:0/a-17:0/0:0) + Phosphate; enzyme: Phosphatidate phosphatase LPIN1 (LPIN1)
5. Isononadecanoyl-CoA + DG(i-24:0/a-17:0/0:0) => Coenzyme A + TG(i-24:0/a-17:0/i-19:0); enzyme: Diacylglycerol O-acyltransferase 1 (DGAT1)

## Linked pathways
Glycolysis via Dihydroxyacetone phosphate

## Proteins
Glycerol-3-phosphate acyltransferase 1, mitochondrial (GPAM, Q9HCL2); Glycerol-3-phosphate dehydrogenase [NAD(+)], cytoplasmic (GPD1, P21695); 1-acyl-sn-glycerol-3-phosphate acyltransferase alpha (AGPAT1, Q99943); Diacylglycerol O-acyltransferase 1 (DGAT1, O75907); Phosphatidate phosphatase LPIN1 (LPIN1, Q14693)

## Metabolites
Anteisoheptadecanoyl-CoA; Coenzyme A; DG(i-24:0/a-17:0/0:0); Dihydroxyacetone phosphate; Glycerol 3-phosphate; Hydrogen Ion; Isononadecanoyl-CoA; Isotetracosanoyl-CoA; LPA(i-24:0/0:0); NAD; NADH; PA(i-24:0/a-17:0); Phosphate; TG(i-24:0/a-17:0/i-19:0); Water

## Summary
A triglyceride (TG, triacylglycerol, TAG, or triacylglyceride) is an ester derived from glycerol and three fatty acids. Triglycerides are the main constituents of body fat in humans and other animals, as well as vegetable fat. They are also present in the blood to enable the bidirectional transference of adipose fat and blood glucose from the liver, and are a major component of human skin oils. (Wikipedia) De novo biosynthesis of triglycerides is also known as the phosphatidic acid pathway, and it is mainly associated with the liver and adipose tissue. All membrane-localized enzymes are coloured dark green in the image. First, dihydroxyacetone phosphate (or glycerone phosphate) from glycolysis is used by the cytosolic enzyme glycerol-3-phosphate dehydrogenase [NAD(+)] to synthesize sn-glycerol 3-phosphate. Second, the mitochondrial outer membrane enzyme glycerol-3-phosphate acyltransferase esterifies an acyl-group to the sn-1 position of sn-glycerol 3-phosphate to form 1-acyl-sn-glycerol 3-phosphate (lysophosphatidic acid or LPA). The next three steps are localized to the endoplasmic reticulum membrane. The enzyme 1-acyl-sn-glycerol-3-phosphate acyltransferase converts LPA into phosphatidic acid (1,2-diacyl-sn-glycerol 3-phosphate) by esterifying an acyl-group to the sn-2 position of the glycerol backbone. Next, magnesium-dependent phosphatidate phosphatase catalyzes the conversion of phosphatidic acid into diacylglycerol. Last, the enzyme diacylglycerol O-acyltransferase synthesizes triacylglycerol from diacylglycerol and a fatty acyl-CoA.

## References
PMID 18238778, PMID 21873652, PMID 16214399, PMID 8944226, PMID 24549054, PMID 7772607, PMID 14702039, PMID 17974005